# Glutathione metabolism - Psychrobacter sp. YP14
KEGG pathway psyy00480
Organism: Psychrobacter sp. YP14 (Prokaryotes > Bacteria > other Gammaproteobacteria > Psychrobacter)
Genes are placed on KEGG's reference pathway by orthology. The organism may not use every step.
Class: Metabolism > Metabolism of other amino acids

## Glutathione biosynthesis, glutamate => glutathione (module M00118, complete in this genome)
1) L-Glutamate => gamma-L-Glutamyl-L-cysteine. ATP + L-Glutamate + L-Cysteine <=> ADP + Orthophosphate + gamma-L-Glutamyl-L-cysteine (R00894, EC 6.3.2.2). Catalysed by glutamate---cysteine ligase: DLE54_00260.
2) gamma-L-Glutamyl-L-cysteine => Glutathione. ATP + gamma-L-Glutamyl-L-cysteine + Glycine <=> ADP + Orthophosphate + Glutathione (R00497, EC 6.3.2.3). Catalysed by glutathione synthase: DLE54_02670.

## Further reactions
  5-Oxoproline => L-Glutamate. ATP + 5-Oxoproline + 2 H2O <=> ADP + Orthophosphate + L-Glutamate (R00251, EC 3.5.2.9). Catalysed by 5-oxoprolinase (ATP-hydrolysing) subunit A: DLE54_10690; 5-oxoprolinase (ATP-hydrolysing) subunit B: DLE54_10680; 5-oxoprolinase (ATP-hydrolysing) subunit C: DLE54_10685.
  NADPH + Glutathione disulfide => NADP+ + Glutathione. 2 Glutathione + NADP+ <=> Glutathione disulfide + NADPH + H+ (R00115, EC 1.8.1.7). Catalysed by glutathione reductase (NADPH): DLE54_09515.
  Glutathione => Cys-Gly + L-Glutamate. Glutathione + H2O <=> Cys-Gly + L-Glutamate (R00494, EC 3.4.19.13). Catalysed by gamma-glutamyltranspeptidase / glutathione hydrolase: ggt (DLE54_06300).
  Cys-Gly => Glycine + L-Cysteine. Cys-Gly + H2O <=> L-Cysteine + Glycine (R00899, EC 3.4.11.1, 3.4.11.2, 3.4.13.-). Catalysed by leucyl aminopeptidase: DLE54_00300; aminopeptidase N: DLE54_04645; dipeptidase D: DLE54_05230.
  Glutathione + L-Amino acid => (5-L-Glutamyl)-L-amino acid + Cys-Gly. Glutathione + L-Amino acid <=> Cys-Gly + (5-L-Glutamyl)-L-amino acid (R01262, EC 2.3.2.2). Catalysed by gamma-glutamyltranspeptidase / glutathione hydrolase: ggt.
  RX + Glutathione => R-S-Glutathione. RX + Glutathione <=> Halide + R-S-Glutathione (R03522, EC 2.5.1.18). Catalysed by glutathione S-transferase: DLE54_03575, DLE54_04415, DLE54_05440, DLE54_06620, DLE54_08695.
  R-S-Glutathione => R-S-Cysteinylglycine + L-Glutamate. R-S-Glutathione + H2O <=> R-S-Cysteinylglycine + L-Glutamate (R03916, EC 2.3.2.2). Catalysed by gamma-glutamyltranspeptidase / glutathione hydrolase: ggt.
  R-S-Cysteinylglycine => S-Substituted L-cysteine + Glycine. R-S-Cysteinylglycine + H2O <=> S-Substituted L-cysteine + Glycine (R04951, EC 3.4.11.1, 3.4.11.2, 3.4.13.-). Catalysed by leucyl aminopeptidase: DLE54_00300; aminopeptidase N: DLE54_04645; dipeptidase D: DLE54_05230.
  NADP+ => NADPH. Isocitrate + NADP+ <=> 2-Oxoglutarate + CO2 + NADPH + H+ (R00267, EC 1.1.1.42). Catalysed by isocitrate dehydrogenase: DLE54_09950, DLE54_09955.
  L-Ornithine => Putrescine. L-Ornithine <=> Putrescine + CO2 (R00670, EC 4.1.1.17). Catalysed by ornithine decarboxylase: DLE54_05730.

## Modules complete in this genome
  Glutathione biosynthesis, glutamate => glutathione (M00118)
